A KEGG organism pathway
Organism: Arthrobacter sp. PAMC 25486 (Prokaryotes > Bacteria > Actinomycetota > Arthrobacter)
The steps and any description are KEGG's general ones. This genome's genes are matched to them by orthology.

## Reaction sequence 1 (genes listed for only part of it)
Step 1: Sulfate => Adenylyl sulfate. ATP + Sulfate <=> Diphosphate + Adenylyl sulfate (R00529, EC 2.7.7.4). Catalysed by sulfate adenylyltransferase subunit 1: ART_2278; sulfate adenylyltransferase subunit 2: ART_2279.
Step 2: Adenylyl sulfate => 3'-Phosphoadenylyl sulfate. Reaction R00509. No gene is listed for this step.
Step 3: 3'-Phosphoadenylyl sulfate => Sulfite. Thioredoxin + 3'-Phosphoadenylyl sulfate <=> Thioredoxin disulfide + Sulfite + Adenosine 3',5'-bisphosphate (R02021, EC 1.8.4.8). Catalysed by phosphoadenosine phosphosulfate reductase: ART_2280.
Step 4: Sulfite => Hydrogen sulfide. Hydrogen sulfide + 6 Oxidized ferredoxin + 3 H2O <=> Sulfite + 6 Reduced ferredoxin + 6 H+ (R00859, EC 1.8.7.1). Catalysed by sulfite reductase (ferredoxin): ART_2281.

## Further reactions
Hydrogen sulfide => L-Cysteine. O-Acetyl-L-serine + Hydrogen sulfide <=> L-Cysteine + Acetate (R00897, EC 2.5.1.47). Catalysed by cysteine synthase: ART_1132, ART_1506.

The pathway described above: Sulfur cycle - Arthrobacter sp. PAMC 25486
KEGG pathway arm01320
Class: Pathway map

## Modules complete in this genome
Cysteine biosynthesis, serine => cysteine (M00021)
